One subsystem of KBase model GCF_001578185.1, a genome-scale metabolic model of Peribacillus simplex: 3 reactions and 2 genes.
The model file names no subsystems; reactions are grouped by the subsystem or pathway that their identifiers have in BiGG, VMH, KEGG or MetaCyc, so a group may be only a fragment of its pathway.

1. alanine racemase, EC 5.1.1.1
   L-Alanine <-> D-Alanine  (cytosol)
   Genes: UP17_RS01375

2. D-Alanine:2-oxoglutarate aminotransferase, EC 2.6.1.21
   2-Oxoglutarate + D-Alanine <-> Pyruvate + D-Glutamate  (cytosol)
   Genes: UP17_RS18590

3. D-AlanineD-Alanine ligase (ADP-forming), EC 6.3.2.4
   ATP + 2 D-Alanine -> ADP + Phosphate + H+ + Ala-Ala  (cytosol)

Subsystem: D-Alanine metabolism